FNEB7-bin-4_model_KBase_model (celawson87/reverseEcology): Glycerolipid metabolism
Organism: an organism or community that the file does not name
5 reactions and 16 genes.
The model file names no subsystems; reactions are grouped by the subsystem or pathway that their identifiers have in BiGG, VMH, KEGG or MetaCyc, so a group may be only a fragment of its pathway.

- H2O + Glyceride <-> Carboxylic acid + H+ + Glycerol in the cytosol_0. 1 acylglycerol acylhydrolase (EC 3.1.1.23, 3.1.1.79), encoded by FNEB7-bin-4.genome.CDS.3999.
- ATP + Glycerol <-> ADP + H+ + Glycerol-3-phosphate in the cytosol_0. ATP:glycerol 3-phosphotransferase (EC 2.7.1.30), encoded by FNEB7-bin-4.genome.CDS.4288 or FNEB7-bin-4.genome.CDS.2738.
- NAD + Glycerol <-> NADH + H+ + D-Glyceraldehyde in the cytosol_0. Glycerol:NAD+ oxidoreductase (EC 1.1.1.-, 1.1.1.1, 1.1.1.21), encoded by FNEB7-bin-4.genome.CDS.4877 or FNEB7-bin-4.genome.CDS.4916 or FNEB7-bin-4.genome.CDS.4866 or FNEB7-bin-4.genome.CDS.3563.
- H2O + NAD + D-Glyceraldehyde -> NADH + 2 H+ + Glycerate in the cytosol_0. D-Glyceraldehyde:NAD+ oxidoreductase (EC 1.2.1.3), encoded by FNEB7-bin-4.genome.CDS.4912 or FNEB7-bin-4.genome.CDS.3978 or FNEB7-bin-4.genome.CDS.4905 or FNEB7-bin-4.genome.CDS.4606 or FNEB7-bin-4.genome.CDS.4374 or FNEB7-bin-4.genome.CDS.4648 or FNEB7-bin-4.genome.CDS.4649 or FNEB7-bin-4.genome.CDS.4917.
- ATP + Glycerone <-> ADP + H+ + Glycerone-phosphate in the cytosol_0. ATP:glycerone phosphotransferase (EC 2.7.1.29), encoded by FNEB7-bin-4.genome.CDS.2726.